Organism: Homo sapiens
Category: Metabolic

## Summary
A triglyceride (TG, triacylglycerol, TAG, or triacylglyceride) is an ester derived from glycerol and three fatty acids. Triglycerides are the main constituents of body fat in humans and other animals, as well as vegetable fat. They are also present in the blood to enable the bidirectional transference of adipose fat and blood glucose from the liver, and are a major component of human skin oils. (Wikipedia) De novo biosynthesis of triglycerides is also known as the phosphatidic acid pathway, and it is mainly associated with the liver and adipose tissue. All membrane-localized enzymes are coloured dark green in the image. First, dihydroxyacetone phosphate (or glycerone phosphate) from glycolysis is used by the cytosolic enzyme glycerol-3-phosphate dehydrogenase [NAD(+)] to synthesize sn-glycerol 3-phosphate. Second, the mitochondrial outer membrane enzyme glycerol-3-phosphate acyltransferase esterifies an acyl-group to the sn-1 position of sn-glycerol 3-phosphate to form 1-acyl-sn-glycerol 3-phosphate (lysophosphatidic acid or LPA). The next three steps are localized to the endoplasmic reticulum membrane. The enzyme 1-acyl-sn-glycerol-3-phosphate acyltransferase converts LPA into phosphatidic acid (1,2-diacyl-sn-glycerol 3-phosphate) by esterifying an acyl-group to the sn-2 position of the glycerol backbone. Next, magnesium-dependent phosphatidate phosphatase catalyzes the conversion of phosphatidic acid into diacylglycerol. Last, the enzyme diacylglycerol O-acyltransferase synthesizes triacylglycerol from diacylglycerol and a fatty acyl-CoA.

## Proteins
Glycerol-3-phosphate acyltransferase 1, mitochondrial (GPAM, Q9HCL2); Glycerol-3-phosphate dehydrogenase [NAD(+)], cytoplasmic (GPD1, P21695); 1-acyl-sn-glycerol-3-phosphate acyltransferase alpha (AGPAT1, Q99943); Diacylglycerol O-acyltransferase 1 (DGAT1, O75907); Phosphatidate phosphatase LPIN1 (LPIN1, Q14693)

## Metabolites
Coenzyme A; DG(18:1(11Z)/18:1(11Z)/0:0); Dihydroxyacetone phosphate; Glycerol 3-phosphate; Hydrogen Ion; LPA(18:1(11Z)/0:0); NAD; NADH; Oleoyl-CoA; PA(18:1(11Z)/18:1(11Z)); Phosphate; TG(18:1(11Z)/18:1(11Z)/18:1(9Z)); Water; cis-Vaccenoyl-CoA

## Steps
1. NADH + Dihydroxyacetone phosphate + Hydrogen Ion => NAD + Glycerol 3-phosphate; catalysed by Glycerol-3-phosphate dehydrogenase [NAD(+)], cytoplasmic (GPD1)
2. Glycerol 3-phosphate + cis-Vaccenoyl-CoA => Coenzyme A + LPA(18:1(11Z)/0:0); catalysed by Glycerol-3-phosphate acyltransferase 1, mitochondrial (GPAM)
3. LPA(18:1(11Z)/0:0) + cis-Vaccenoyl-CoA => Coenzyme A + PA(18:1(11Z)/18:1(11Z)); catalysed by 1-acyl-sn-glycerol-3-phosphate acyltransferase alpha (AGPAT1)
4. Water + PA(18:1(11Z)/18:1(11Z)) => Phosphate + DG(18:1(11Z)/18:1(11Z)/0:0); catalysed by Phosphatidate phosphatase LPIN1 (LPIN1)
5. Oleoyl-CoA + DG(18:1(11Z)/18:1(11Z)/0:0) => Coenzyme A + TG(18:1(11Z)/18:1(11Z)/18:1(9Z)); catalysed by Diacylglycerol O-acyltransferase 1 (DGAT1)

## Linked pathways
Glycolysis via Dihydroxyacetone phosphate

## References
PMID 18238778, PMID 21873652, PMID 16214399, PMID 8944226, PMID 24549054, PMID 7772607, PMID 14702039, PMID 17974005

Pathway: De Novo Triacylglycerol Biosynthesis TG(18:1(11Z)/18:1(11Z)/18:1(9Z)) (SMP0021814, PW022689)